Fatty acid elongation in Lacticaseibacillus casei
Subsystem of Lactobacillus casei strain LC5 (Tjmoutinho/Lactobacillus), a genome-scale metabolic model of Lacticaseibacillus casei. It holds 6 reactions and 1 gene.
The model file names no subsystems; reactions are grouped by the subsystem or pathway that their identifiers have in BiGG, VMH, KEGG or MetaCyc, so a group may be only a fragment of its pathway.

reaction | equation | compartment | EC | gene rule | PMID
Hexanoyl-CoA:acetyl-CoA C-acyltransferase | Acetyl-CoA + Hexanoyl-CoA <-> CoA + 3-Oxooctanoyl-CoA | cytosol | 2.3.1.16 | 1582__SBML_DOTcSBML_DOT__peg_._1802 | -
Octanoyl-CoA:acetyl-CoA C-acyltransferase | Acetyl-CoA + Octanoyl-CoA <-> CoA + 3-Oxodecanoyl-CoA | cytosol | 2.3.1.16 | 1582__SBML_DOTcSBML_DOT__peg_._1802 | -
myristoyl-CoA:acetylCoA C-myristoyltransferase | Acetyl-CoA + Myristoyl-CoA <-> CoA + 3-Oxopalmitoyl-CoA | cytosol | 2.3.1.155, 2.3.1.16 | 1582__SBML_DOTcSBML_DOT__peg_._1802 | -
Decanoyl-CoA:acetyl-CoA C-acyltransferase | Acetyl-CoA + Decanoyl-CoA <-> CoA + 3-Oxododecanoyl-CoA | cytosol | 2.3.1.16 | 1582__SBML_DOTcSBML_DOT__peg_._1802 | -
butanoyl-CoA:acetyl-CoA C-butanoyltransferase | Acetyl-CoA + Butyryl-CoA <-> CoA + 3-Oxohexanoyl-CoA | cytosol | 2.3.1.16, 2.3.1.9 | 1582__SBML_DOTcSBML_DOT__peg_._1802 or 1582__SBML_DOTcSBML_DOT__peg_._1802 | -
Lauroyl-CoA:acetyl-CoA C-acyltransferase | Acetyl-CoA + Lauroyl-CoA <-> CoA + 3-Oxotetradecanoyl-CoA | cytosol | 2.3.1.16 | 1582__SBML_DOTcSBML_DOT__peg_._1802 | -